Peptidoglycan biosynthesis in Octadecabacter arcticus 238
Subsystem of Path2Models BMID000000142459, a genome-scale metabolic model of Octadecabacter arcticus 238. It holds 14 reactions and 10 genes.
The model assigns no subsystems; reactions are grouped by the KEGG pathway of their KEGG reaction, so a group may be only a fragment of its pathway. Arrows are two-way because the pipeline did not curate directions.

1. UDP-N-acetylmuramoyl-L-alanyl-D-glutamyl-meso-2,6-diaminoheptanedioate:D-alanyl-D-alanine ligase(ADP-forming) (MNXR5251_i), EC 6.3.2.10, 6.3.2.15
   H(+) + UDP-N-acetylmuramoyl-L-alanyl-D-glutamyl-6-carboxy-L-lysyl-D-alanyl-D-alanine + ADP + phosphate <=> UDP-N-acetylmuramoyl-L-alanyl-D-gamma-glutamyl-meso-2,6-diaminoheptanedioate(4-) + ATP + D-alanyl-D-alanine  (intracellular)
   Genes: OA238_c07810
   KEGG R04617

2. D-alanine:D-alanine ligase (ADP-forming) (MNXR614_i), EC 6.3.2.4
   H(+) + D-alanyl-D-alanine + ADP + phosphate <=> 2 D-alanine zwitterion + ATP  (intracellular)
   Genes: OA238_c25770
   KEGG R01150

3. UDP-N-acetylmuramoyl-L-alanyl-D-glutamyl-L-lysine:alanyl-D-alanine ligase (ADP-forming) (MNXR56012_i), EC 6.3.2.10
   H(+) + ADP + UDP-N-acetyl-alpha-D-muramoyl-L-alanyl-gamma-D-glutamyl-L-lysyl-D-alanyl-D-alanine + phosphate <=> ATP + D-alanyl-D-alanine + UDP-N-acetylmuramoyl-L-alanyl-D-gamma-glutamyl-L-lysine(3-)  (intracellular)
   Genes: OA238_c07810
   KEGG R04573

4. UDP-N-acetylmuramoyl-L-alanyl-D-glutamate:(L)-meso-2,6-diaminoheptanedioate gamma-ligase (ADP-forming) (MNXR5186_i), EC 6.3.2.13
   H(+) + UDP-N-acetylmuramoyl-L-alanyl-D-gamma-glutamyl-meso-2,6-diaminoheptanedioate(4-) + ADP + phosphate <=> ATP + meso-2,6-diaminopimelic acid dizwitterion + UDP-N-acetylmuramoyl-L-alanyl-D-glutamate(4-)  (intracellular)
   Genes: OA238_c07800
   KEGG R02788

5. UDP-N-acetylmuramoyl-L-alanine:D-glutamate ligase(ADP-forming) (MNXR5205_i), EC 6.3.2.9
   H(+) + ADP + phosphate + UDP-N-acetylmuramoyl-L-alanyl-D-glutamate(4-) <=> UDP-N-acetylmuramoyl-L-alaninate(3-) + ATP + D-glutamate  (intracellular)
   Genes: OA238_c25840
   KEGG R02783

6. UDP-N-acetylmuramate:L-alanine ligase (ADP-forming) (MNXR55986_i), EC 6.3.2.8
   H(+) + UDP-N-acetylmuramoyl-L-alaninate(3-) + ADP + phosphate <=> ATP + L-alanine zwitterion + UDP-N-acetyl-alpha-D-muramate  (intracellular)
   Genes: OA238_c25790
   KEGG R03193

7. UDP-N-acetylmuramate:NADP+ oxidoreductase (MNXR56251_i), EC 1.1.1.158
   H(+) + NADH(2-) + UDP-N-acetyl-3-O-(1-carboxylatovinyl)-alpha-D-glucosamine <=> UDP-N-acetyl-alpha-D-muramate + NAD(+)  (intracellular)
   Genes: OA238_c25780
   KEGG R03191

8. UDP-N-acetylmuramate:NADP+ oxidoreductase (MNXR55988_i), EC 1.1.1.158
   H(+) + UDP-N-acetyl-3-O-(1-carboxylatovinyl)-alpha-D-glucosamine + NADPH <=> NADP(+) + UDP-N-acetyl-alpha-D-muramate  (intracellular)
   Genes: OA238_c25780
   KEGG R03192

9. undecaprenyl-diphosphate phosphohydrolase (MNXR56541_i), EC 3.6.1.27
   H2O + Undecaprenyl diphosphate <=> H(+) + ditrans,octacis-undecaprenyl phosphate + phosphate  (intracellular)
   Genes: OA238_c43680
   KEGG R05627

10. UDPMurAc(oyl-L-Ala-D-gamma-Glu-L-Lys-D-Ala-D-Ala):undecaprenyl-phosphate phospho-N-acetylmuramoyl-pentapeptide-transferase (MNXR59903_i), EC 2.7.8.13
   undecaprenyldiphosphonato-N-acetylmuramoyl-L-alanyl-D-gamma-glutamyl-L-lysyl-D-alanyl-D-alanine + UMP(2-) <=> UDP-N-acetyl-alpha-D-muramoyl-L-alanyl-gamma-D-glutamyl-L-lysyl-D-alanyl-D-alanine + ditrans,octacis-undecaprenyl phosphate  (intracellular)
   Genes: OA238_c07820
   KEGG R05629

11. UDP-N-acetylmuramoyl-L-alanyl-gamma-D-glutamyl-meso-2,6-diaminopimeloyl-D-alanyl-D-alanine:undecaprenyl-phosphate phospho-N-acetylmuramoyl-pentapeptide-transferase (MNXR36199_i), EC 2.7.8.13
   UDP-N-acetylmuramoyl-L-alanyl-D-glutamyl-6-carboxy-L-lysyl-D-alanyl-D-alanine + ditrans,octacis-undecaprenyl phosphate <=> N-acetylmuramoyl-L-alanyl-D-glutamyl-meso-2,6-diaminopimelyl-D-alanyl-D-alanine-diphosphoundecaprenol + UMP(2-)  (intracellular)
   Genes: OA238_c07820
   KEGG R05630

12. UDP-N-acetyl-D-glucosamine:undecaprenyl-diphospho-N-acetylmuramoyl-L-alanyl-gamma-D-glutamyl-meso-2,6-diaminopimeloyl-D-alanyl-D-alanine 4-beta-N-acetylglucosaminlytransferase (MNXR55985_i), EC 2.4.1.227
   H(+) + N-acetylmuramoyl-L-alanyl-D-glutamyl-meso-2,6-diaminopimelyl-D-alanyl-D-alanine-diphosphoundecaprenyl-N-acetylglucosamine + UDP <=> N-acetylmuramoyl-L-alanyl-D-glutamyl-meso-2,6-diaminopimelyl-D-alanyl-D-alanine-diphosphoundecaprenol + UDP-N-acetyl-alpha-D-glucosamine(2-)  (intracellular)
   Genes: OA238_c25800
   KEGG R05032, R06174

13. Phosphoenolpyruvate:UDP-N-acetyl-D-glucosamine 1-carboxyvinyl-transferase (MNXR55980_i), EC 2.5.1.7
   UDP-N-acetyl-alpha-D-glucosamine(2-) + phosphoenolpyruvate <=> UDP-N-acetyl-3-O-(1-carboxylatovinyl)-alpha-D-glucosamine + phosphate  (intracellular)
   Genes: OA238_c23880
   KEGG R00660

14. UDP-N-acetyl-D-glucosamine:N-acetyl-alpha-D-muramyl(oyl-L-Ala-gamma-D-Glu-L-Lys-D-Ala-D-Ala)-diphosphoundecaprenol 4-beta-N-acetylglucosaminlytransferase (MNXR55984_i), EC 2.4.1.227
   H(+) + undecaprenyldiphosphonato-N-acetyl-(N-acetylglucosaminyl)muramoyl-L-alanyl-gamma-D-glutamyl-L-lysyl-D-alanyl-D-alanine + UDP <=> undecaprenyldiphosphonato-N-acetylmuramoyl-L-alanyl-D-gamma-glutamyl-L-lysyl-D-alanyl-D-alanine + UDP-N-acetyl-alpha-D-glucosamine(2-)  (intracellular)
   Genes: OA238_c25800
   KEGG R05662, R06173